# Cardiolipin Biosynthesis CL(16:0/18:2(9Z,11Z)/i-20:0/24:0) (SMP0280818)

Organism: Mus musculus
Category: Metabolite Pathway / Metabolic

## Description
Cardiolipin (CL) is an important component of the inner mitochondrial membrane where it constitutes about 20% of the total lipid composition. It is essential for the optimal function of numerous enzymes that are involved in mitochondrial energy metabolism (Wikipedia). Cardiolipin biosynthesis occurs mainly in the mitochondria, but there also exists an alternative synthesis route for CDP-diacylglycerol that takes place in the endoplasmic reticulum. This second route may supplement this pathway. All membrane-localized enzymes are coloured dark green in the image. First, dihydroxyacetone phosphate (or glycerone phosphate) from glycolysis is used by the cytosolic enzyme glycerol-3-phosphate dehydrogenase [NAD(+)] to synthesize sn-glycerol 3-phosphate. Second, the mitochondrial outer membrane enzyme glycerol-3-phosphate acyltransferase esterifies an acyl-group to the sn-1 position of sn-glycerol 3-phosphate to form 1-acyl-sn-glycerol 3-phosphate (lysophosphatidic acid or LPA). Third, the enzyme 1-acyl-sn-glycerol-3-phosphate acyltransferase converts LPA into phosphatidic acid (PA or 1,2-diacyl-sn-glycerol 3-phosphate) by esterifying an acyl-group to the sn-2 position of the glycerol backbone. PA is then transferred to the inner mitochondrial membrane to continue cardiolipin synthesis. Fourth, magnesium-dependent phosphatidate cytidylyltransferase catalyzes the conversion of PA into CDP-diacylglycerol. Fifth, CDP-diacylglycerol--glycerol-3-phosphate 3-phosphatidyltransferase synthesizes phosphatidylglycerophosphate (PGP). Sixth, phosphatidylglycerophosphatase and protein-tyrosine phosphatase dephosphorylates PGP to form phosphatidylglycerol (PG). Last, cardiolipin synthase catalyzes the synthesis of cardiolipin by transferring a phosphatidyl group from a second CDP-diacylglycerol to PG. It requires a divalent metal cation cofactor.

## References
PMID 3027100, PMID 3755721, PMID 3015943, PMID 1721057, PMID 16682971, PMID 16141072